Cardiolipin Biosynthesis CL(i-13:0/14:0/a-17:0/i-20:0) (SMP0677346)

Organism: Rattus norvegicus
Category: Metabolite Pathway / Metabolic
Propagated by homology from SMP0231483

Description:
Cardiolipin (CL) is an important component of the inner mitochondrial membrane where it constitutes about 20% of the total lipid composition. It is essential for the optimal function of numerous enzymes that are involved in mitochondrial energy metabolism (Wikipedia). Cardiolipin biosynthesis occurs mainly in the mitochondria, but there also exists an alternative synthesis route for CDP-diacylglycerol that takes place in the endoplasmic reticulum. This second route may supplement this pathway. All membrane-localized enzymes are coloured dark green in the image. First, dihydroxyacetone phosphate (or glycerone phosphate) from glycolysis is used by the cytosolic enzyme glycerol-3-phosphate dehydrogenase [NAD(+)] to synthesize sn-glycerol 3-phosphate. Second, the mitochondrial outer membrane enzyme glycerol-3-phosphate acyltransferase esterifies an acyl-group to the sn-1 position of sn-glycerol 3-phosphate to form 1-acyl-sn-glycerol 3-phosphate (lysophosphatidic acid or LPA). Third, the enzyme 1-acyl-sn-glycerol-3-phosphate acyltransferase converts LPA into phosphatidic acid (PA or 1,2-diacyl-sn-glycerol 3-phosphate) by esterifying an acyl-group to the sn-2 position of the glycerol backbone. PA is then transferred to the inner mitochondrial membrane to continue cardiolipin synthesis. Fourth, magnesium-dependent phosphatidate cytidylyltransferase catalyzes the conversion of PA into CDP-diacylglycerol. Fifth, CDP-diacylglycerol--glycerol-3-phosphate 3-phosphatidyltransferase synthesizes phosphatidylglycerophosphate (PGP). Sixth, phosphatidylglycerophosphatase and protein-tyrosine phosphatase dephosphorylates PGP to form phosphatidylglycerol (PG). Last, cardiolipin synthase catalyzes the synthesis of cardiolipin by transferring a phosphatidyl group from a second CDP-diacylglycerol to PG. It requires a divalent metal cation cofactor.

References:
PMID 15057822, PMID 22673903, PMID 15489334, PMID 15632090